Lreu_LR9 (Lactobacillus_reuteri_MM41A_GEM): Exchange and demand reactions
Organism: Limosilactobacillus reuteri
105 reactions.

Boundary reactions, extracellular space, leaves the system: 2 Aminoethyl phosphonate; 2 hydroxy 3 methyl butanoate; 2 hydroxy 3 methyl pentanoate; L 2 hydroxyisocaproate; 2 methyl butanoic acid; 2 methylbutyraldehyde; 2 methylpropanoic acid; 3 methylbutanoic acid; 3 methylbutanal; 4-Aminobutanoate; Acetate; Acetaldehyde; N Acetyl D galactosamine; N-Acetyl-D-glucosamine; N-Acetyl-D-mannosamine; R Acetoin; 2-Oxoglutarate; D-Alanine; L-Asparagine; R R 2 3 Butanediol; Benzaldehyde; Cellobiose; Methanethiol; Choline; Citrate; Diacetyl; Ethanol; Folate; Formate; D-Fructose; D-Galactose; Galactitol; Glycolaldehyde; D Gluconate; L-Glutamine; Glycine betaine; Glycerol 3-phosphate; Glycerol; Hydrogen sulfide; Hypoxanthine; L-Lactate; Lactose; D-Mannose; D-Methionine; D-Mannitol; NMN; O2; L Ornithine; Phenylacetaldehyde; Phenylethyl alcohol; Diphosphate; L-Proline; Putrescine; Pyruvate; D-Ribose; D-Sorbitol; D-Serine; Sulfate; Spermidine; Succinate; Sucrose; Trehalose; L-Tyrosine.
Boundary reactions, extracellular space, both ways: 4-Aminobenzoate; L-Aspartate; CO2; Fe2+; Iron (Fe3+); Guanine; H2O; H+; Inosine; Mn2+; Nicotinate; Ammonium; Orotate; L-Phenylalanine; Phosphate; (R)-Pantothenate; Riboflavin; Thiamin; Uracil; Xanthine; Zinc.
Boundary reactions, default, both ways: Adenine; Thymidine.
Boundary reactions, extracellular space, enters the system: L-Alanine; L-Arginine; L-Cysteine; D-Glucose; L-Glutamate; Glycine; L-Histidine; L-Isoleucine; L-Leucine; L-Lysine; L-Methionine; L-Serine; L-Threonine; L-Valine.
Boundary reactions, default, leaves the system: Dihydroxyacetone; Deoxyribose; L-Malate; Maltose.
Boundary reactions, extracellular space, closed by default: L-Tryptophan.